One subsystem of Lreu_ra_te (Lactobacillus_reuteri_MM41A_GEM), a genome-scale metabolic model of Model Exported from COBRA Toolbox: 3 reactions and 3 genes.
The model file names no subsystems; reactions are grouped by the subsystem or pathway that their identifiers have in BiGG, VMH, KEGG or MetaCyc, so a group may be only a fragment of its pathway.

1. adenylate kinase Inorganic triphosphate, EC 2.7.4.3
   AMP + Inorganic triphosphate <-> ADP + Diphosphate  (cytosol)
   Genes: MBLCLPDI_01614
   Note: Included by getModelFromHomology

2. CTP synthase (NH3), EC 6.3.4.2
   ATP(4-) + Ammonium + UTP -> 2 proton + ADP + hydrogenphosphate + CTP  (cytosol)
   Genes: MBLCLPDI_00248
   Note: Included by getModelFromHomology

3. dihydoorotic acid dehydrogenase NAD
   Nicotinamide adenine dinucleotide + (S)-Dihydroorotate <-> proton + Nicotinamide adenine dinucleotide - reduced + Orotate  (cytosol)
   Genes: MBLCLPDI_00131
   Note: Included by getModelFromHomology

Subsystem: Nucleotide Metabolism